# De Novo Triacylglycerol Biosynthesis TG(a-25:0/a-17:0/8:0) (PW164969)

Organism: Bos taurus
Category: Metabolic
Propagated by homology from PW040086

## Summary
A triglyceride (TG, triacylglycerol, TAG, or triacylglyceride) is an ester derived from glycerol and three fatty acids. Triglycerides are the main constituents of body fat in humans and other animals, as well as vegetable fat. They are also present in the blood to enable the bidirectional transference of adipose fat and blood glucose from the liver, and are a major component of human skin oils. (Wikipedia) De novo biosynthesis of triglycerides is also known as the phosphatidic acid pathway, and it is mainly associated with the liver and adipose tissue. All membrane-localized enzymes are coloured dark green in the image. First, dihydroxyacetone phosphate (or glycerone phosphate) from glycolysis is used by the cytosolic enzyme glycerol-3-phosphate dehydrogenase [NAD(+)] to synthesize sn-glycerol 3-phosphate. Second, the mitochondrial outer membrane enzyme glycerol-3-phosphate acyltransferase esterifies an acyl-group to the sn-1 position of sn-glycerol 3-phosphate to form 1-acyl-sn-glycerol 3-phosphate (lysophosphatidic acid or LPA). The next three steps are localized to the endoplasmic reticulum membrane. The enzyme 1-acyl-sn-glycerol-3-phosphate acyltransferase converts LPA into phosphatidic acid (1,2-diacyl-sn-glycerol 3-phosphate) by esterifying an acyl-group to the sn-2 position of the glycerol backbone. Next, magnesium-dependent phosphatidate phosphatase catalyzes the conversion of phosphatidic acid into diacylglycerol. Last, the enzyme diacylglycerol O-acyltransferase synthesizes triacylglycerol from diacylglycerol and a fatty acyl-CoA.

## Proteins
Glycerol-3-phosphate dehydrogenase [NAD(+)], cytoplasmic (GPD1, Q5EA88)

## Metabolites
Anteisoheptadecanoyl-CoA; Anteisopentacosanoyl-CoA; Coenzyme A; DG(a-25:0/a-17:0/0:0); Dihydroxyacetone phosphate; Glycerol 3-phosphate; Hydrogen Ion; LysoPA(a-25:0/0:0); NAD; NADH; Octanoyl-CoA; PA(a-25:0/a-17:0); Phosphate; TG(a-25:0/a-17:0/8:0); Water

## Reactions among these elements
1. Dihydroxyacetone phosphate + NADH => Glycerol 3-phosphate + NAD; catalyst: Glycerol-3-phosphate dehydrogenase [NAD(+)], cytoplasmic (GPD1)
2. Anteisopentacosanoyl-CoA + Glycerol 3-phosphate => Coenzyme A + LysoPA(a-25:0/0:0); catalyst: Glycerol-3-phosphate acyltransferase (GNPAT)
3. LysoPA(a-25:0/0:0) + Anteisoheptadecanoyl-CoA => Coenzyme A + PA(a-25:0/a-17:0); catalyst: 1-Acyl-sn-glycerol-3-phosphate acyltransferase (AGPAT1)
4. PA(a-25:0/a-17:0) + Water => DG(a-25:0/a-17:0/0:0) + Phosphate; catalyst: Phosphatidate phosphatase
5. DG(a-25:0/a-17:0/0:0) + Octanoyl-CoA => TG(a-25:0/a-17:0/8:0) + Coenzyme A; catalyst: Diacylglycerol O-acyltransferase